AGORA2 Helicobacter pylori Hp M5: Pyrimidine synthesis
Organism: Helicobacter pylori Hp M5
9 reactions and 11 genes.
Reactions are grouped by the subsystem they have in other AGORA2 strains.

reaction | equation | compartment | EC | gene rule | PMID
CBPS: Carbamoyl-Phosphate Synthase (Glutamine-Hydrolysing) | 2 ATP + L-glutamine + H2O + Bicarbonate -> 2 ADP + Carbamoyl phosphate + L-glutamate + 2 H+ + phosphate | cytoplasm | 6.3.5.5 | 992121.3.1236_1.peg or 992121.3.1444_4.peg | -
ASPCT: aspartate carbamoyltransferase | L-aspartate + Carbamoyl phosphate -> N-Carbamoyl-L-aspartate + H+ + phosphate | cytoplasm | 2.1.3.2 | 992121.3.585_5.peg | -
DHORTS: Dihydroorotase | (S)-dihydroorotate + H2O <-> N-Carbamoyl-L-aspartate + H+ | cytoplasm | 3.5.2.3 | 992121.3.882_6.peg | -
CTPS2: CTP Synthase (Glutamine) | ATP + L-glutamine + H2O + UTP -> ADP + CTP + L-glutamate + 2 H+ + phosphate | cytoplasm | 6.3.4.2 | 992121.3.567_19.peg | -
DHORD2: dihydoorotic acid dehydrogenase (quinone8) | (S)-dihydroorotate + Ubiquinone-8 -> Orotate + Ubiquinol-8 | cytoplasm | 1.3.5.2 | 992121.3.660_7.peg | -
OROTPT: Orotidine-5-phosphate pyrophosphate phosphoribosyltransferase | Orotate + 5-Phospho-alpha-D-ribose 1-diphosphate -> Orotidine 5-phosphate + Diphosphate | cytoplasm | 2.4.2.10 | 992121.3.1467_13.peg | -
OMPDC: Orotidine-5-Phosphate Decarboxylase | H+ + Orotidine 5-phosphate -> CO2 + UMP | cytoplasm | 4.1.1.23 | 992121.3.227_14.peg | -
DHORD5: dihydroorotic acid (menaquinone-8) | (S)-dihydroorotate + Menaquinone 8 -> Menaquinol 8 + Orotate | cytoplasm | 1.3.5.2 | 992121.3.660_7.peg | -
YUMPS: yUMP synthetase | alpha-D-Ribose 5-phosphate + uracil <-> H2O + Pseudouridine 5-phosphate | cytoplasm | 4.2.1.70 | (unknown gene and AYS29_RS03465) or unknown genes and AYS29_RS05110 and unknown genes and AYS29_RS00265) | -

Genes: 992121.3.585_5.peg, 992121.3.1236_1.peg, 992121.3.1444_4.peg, 992121.3.567_19.peg, 992121.3.660_7.peg, 992121.3.882_6.peg, 992121.3.227_14.peg, 992121.3.1467_13.peg, AYS29_RS03465, AYS29_RS05110, AYS29_RS00265